# Cardiolipin Biosynthesis CL(i-14:0/18:0/18:2(9Z,11Z)/22:0) (SMP0698140)

Organism: Rattus norvegicus
Category: Metabolite Pathway / Metabolic
Propagated by homology from SMP0240206

## Summary
Cardiolipin (CL) is an important component of the inner mitochondrial membrane where it constitutes about 20% of the total lipid composition. It is essential for the optimal function of numerous enzymes that are involved in mitochondrial energy metabolism (Wikipedia). Cardiolipin biosynthesis occurs mainly in the mitochondria, but there also exists an alternative synthesis route for CDP-diacylglycerol that takes place in the endoplasmic reticulum. This second route may supplement this pathway. All membrane-localized enzymes are coloured dark green in the image. First, dihydroxyacetone phosphate (or glycerone phosphate) from glycolysis is used by the cytosolic enzyme glycerol-3-phosphate dehydrogenase [NAD(+)] to synthesize sn-glycerol 3-phosphate. Second, the mitochondrial outer membrane enzyme glycerol-3-phosphate acyltransferase esterifies an acyl-group to the sn-1 position of sn-glycerol 3-phosphate to form 1-acyl-sn-glycerol 3-phosphate (lysophosphatidic acid or LPA). Third, the enzyme 1-acyl-sn-glycerol-3-phosphate acyltransferase converts LPA into phosphatidic acid (PA or 1,2-diacyl-sn-glycerol 3-phosphate) by esterifying an acyl-group to the sn-2 position of the glycerol backbone. PA is then transferred to the inner mitochondrial membrane to continue cardiolipin synthesis. Fourth, magnesium-dependent phosphatidate cytidylyltransferase catalyzes the conversion of PA into CDP-diacylglycerol. Fifth, CDP-diacylglycerol--glycerol-3-phosphate 3-phosphatidyltransferase synthesizes phosphatidylglycerophosphate (PGP). Sixth, phosphatidylglycerophosphatase and protein-tyrosine phosphatase dephosphorylates PGP to form phosphatidylglycerol (PG). Last, cardiolipin synthase catalyzes the synthesis of cardiolipin by transferring a phosphatidyl group from a second CDP-diacylglycerol to PG. It requires a divalent metal cation cofactor.

## References
PMID 15057822, PMID 22673903, PMID 15489334, PMID 15632090